# Bacterial chemotaxis - Calothrix sp. PCC 7507
KEGG pathway calo02030
Organism: Calothrix sp. PCC 7507 (Prokaryotes > Bacteria > Cyanobacteriota > Calothrix)
Projected from a reference pathway through KEGG orthologs, so not all of it need apply to this organism.
Class: Cellular Processes > Cell motility

## Interactions and regulation (reference wiring, genes placed by orthology)
Cal7507_3471 [cheA] activates Cal7507_3468 [cheB]/Cal7507_5108 [cheB] by phosphorylation.
Cal7507_3468 [cheB]/Cal7507_5108 [cheB] activates and inhibits Cal7507_3469 [mcp] by demethylation.
Cal7507_3469 [mcp] activates the complex of Cal7507_2179 [cheW]/Cal7507_3470 [cheW] + Cal7507_3471 [cheA].
Cal7507_3467 [cheR]/Cal7507_5109 [cheR] activates and inhibits Cal7507_3469 [mcp] by methylation.
D-Ribose activates Cal7507_5740 [rbsB].

## Genes
Cal7507_3469: methyl-accepting chemotaxis sensory transducer [K03406]
Cal7507_5740: monosaccharide ABC transporter substrate-binding protein, CUT2 family [K10439]
Cal7507_3471: CheA signal transduction histidine kinase [K03407; EC 2.7.13.3]
Cal7507_2179: CheW protein [K03408]
Cal7507_3470: CheW protein [K03408]
Cal7507_3475: CheC, inhibitor of MCP methylation [K03410]
Cal7507_3468: response regulator receiver modulated CheB methylesterase [K03412; EC 3.1.1.61, 3.5.1.44]
Cal7507_5108: CheB methylesterase [K03412; EC 3.1.1.61, 3.5.1.44]
Cal7507_3467: MCP methyltransferase, CheR-type [K00575; EC 2.1.1.80]
Cal7507_5109: MCP methyltransferase, CheR-type with PAS/PAC sensor [K00575; EC 2.1.1.80]
